One subsystem of Latilactobacillus_curvatus_ELA214061__testmultiplegenomes.RAST.fbamodel (TheMEMOLab/SalmonMicrobialGenomeAtlas_SMGA), a genome-scale metabolic model of Latilactobacillus curvatus: 6 reactions and 7 genes.
The model file names no subsystems; reactions are grouped by the subsystem or pathway that their identifiers have in BiGG, VMH, KEGG or MetaCyc, so a group may be only a fragment of its pathway.

1. Lactate NAD plus oxidoreductase, EC 1.1.1.28
   NAD + D-Lactate <-> NADH + Pyruvate + H+  (cytosol_0)
   Genes: Latilactobacillus_curvatus_ELA214061__testmultiplegenomes.RAST.CDS.257

2. Acetyl-CoA:formate C-acetyltransferase, EC 2.3.1.54
   CoA + Pyruvate -> Acetyl-CoA + Formate  (cytosol_0)
   Genes: Latilactobacillus_curvatus_ELA214061__testmultiplegenomes.RAST.CDS.688

3. Pyruvate:oxygen 2-oxidoreductase (phosphorylating), EC 1.2.3.3
   O2 + Phosphate + Pyruvate + H+ -> CO2 + H2O2 + Acetylphosphate  (cytosol_0)
   Genes: Latilactobacillus_curvatus_ELA214061__testmultiplegenomes.RAST.CDS.306 or Latilactobacillus_curvatus_ELA214061__testmultiplegenomes.RAST.CDS.832

4. Acetyl phosphate phosphohydrolase, EC 3.6.1.7
   H2O + Acetylphosphate -> Phosphate + Acetate + H+  (cytosol_0)
   Genes: Latilactobacillus_curvatus_ELA214061__testmultiplegenomes.RAST.CDS.530

5. S malate NAD plus oxidoreductase decarboxylating, EC 1.1.1.38, 1.1.1.39
   NAD + L-Malate -> NADH + CO2 + Pyruvate  (cytosol_0)
   Genes: Latilactobacillus_curvatus_ELA214061__testmultiplegenomes.RAST.CDS.1761

6. S Lactoylglutathione methylglyoxal lyase isomerizing, EC 4.4.1.5
   (R)-S-Lactoylglutathione <-> GSH + 2-Oxopropanal  (cytosol_0)
   Genes: Latilactobacillus_curvatus_ELA214061__testmultiplegenomes.RAST.CDS.108

Subsystem: Pyruvate metabolism